AGORA2 Salmonella enterica subsp enterica serovar Typhi str CR0044: Alanine and aspartate metabolism
Organism: Salmonella enterica subsp enterica serovar Typhi str CR0044
12 reactions and 23 genes.

1. Alanine Racemase, EC 5.1.1.1
   L-alanine <-> D-alanine  (cytosol)
   Genes: 1176488.3.514.peg or 1176488.3.2067.peg
   Rhea 20252; KEGG R00401; MetaNetX MNXR95693

2. D-alanine--D-alanine ligase (EC 6.3.2.4)
   2 D-alanine + ATP -> ADP + D-Alanyl-D-alanine + H+ + phosphate  (cytosol)
   MetaNetX MNXR614

3. D-Amino acid dehydrogenase, EC 1.4.99.1
   D-alanine + FAD + H2O -> FADH2 + Ammonium + Pyruvate  (cytosol)
   Genes: WP_001266934.1 or Y3Y_RS0102500
   MetaNetX MNXR82105

4. N-Acetyl-L-Aspartate Amidohydrolase, EC 3.5.1.15
   N-acetyl-L-aspartate(2-) + H2O -> Acetate + L-aspartate  (cytosol)
   Genes: Y3Y_RS0115650
   MetaNetX MNXR101806

5. Argininosuccinate Synthase, EC 6.3.4.5
   L-aspartate + ATP + L-citrulline -> AMP + N(omega)-(L-Arginino)succinate + H+ + Diphosphate  (cytosol)
   Genes: 1176488.3.2766_23.peg
   Rhea 10935; KEGG R01954; MetaNetX MNXR95949

6. Argininosuccinate Lyase, EC 4.3.2.1
   N(omega)-(L-Arginino)succinate <-> L-arginine + Fumarate  (cytosol)
   Genes: 1176488.3.3773_26.peg or 1176488.3.936_25.peg
   Rhea 24023; KEGG R01086; MetaNetX MNXR95948

7. Asparagine Synthase (Glutamine-Hydrolysing), EC 6.3.5.4
   L-aspartate + ATP + L-glutamine + H2O -> AMP + L-asparagine + L-glutamate + H+ + Diphosphate  (cytosol)
   Genes: 1176488.3.4544_11.peg
   Rhea 12231; KEGG R00578; MetaNetX MNXR96059

8. L Aspartate ammonia ligase ADP forming
   L-aspartate + ATP + Ammonium <-> ADP + L-asparagine + H+ + phosphate  (cytosol)
   Genes: Y3Y_RS0111905 or WP_000442833.1
   MetaNetX MNXR93660

9. L-Asparagine Amidohydrolase / Cyanoamino Acid Metabolism / Nitrogen Metabolism Ec:3.5.1.1 Ec:3.5.1.38
   L-asparagine + H2O -> L-aspartate + Ammonium  (cytosol)
   Genes: 1176488.3.2346_15.peg or 1176488.3.3199_16.peg or 1176488.3.386_15.peg or 1176488.3.387_15.peg
   MetaNetX MNXR81754

10. asparagine synthetase, EC 6.3.1.1
   L-aspartate + ATP + Ammonium -> AMP + L-asparagine + H+ + Diphosphate  (cytosol)
   Genes: 1176488.3.2177.peg
   MetaNetX MNXR81756

11. L-aspartase, EC 4.3.1.1
   L-aspartate -> Fumarate + Ammonium  (cytosol)
   Genes: WP_000069440.1 or Y3Y_RS0124050
   Rhea 16604; KEGG R00490; MetaNetX MNXR96099

12. Aspartate Transaminase, EC 2.6.1.1
   2-Oxoglutarate + L-aspartate <-> L-glutamate + Oxaloacetate  (cytosol)
   Genes: 1176488.3.1103.peg or 1176488.3.1288.peg or 1176488.3.4291.peg or 1176488.3.4292.peg or 1176488.3.812.peg
   Rhea 21827; KEGG R00355; MetaNetX MNXR96079

Genes: 1176488.3.514.peg, 1176488.3.2067.peg, 1176488.3.3773_26.peg, 1176488.3.936_25.peg, 1176488.3.2766_23.peg, 1176488.3.4544_11.peg, 1176488.3.2177.peg, Y3Y_RS0111905, WP_000442833.1, WP_000069440.1, Y3Y_RS0124050, 1176488.3.1103.peg, 1176488.3.1288.peg, 1176488.3.4291.peg, 1176488.3.4292.peg, 1176488.3.812.peg, WP_001266934.1, Y3Y_RS0102500, Y3Y_RS0115650, 1176488.3.2346_15.peg, 1176488.3.3199_16.peg, 1176488.3.386_15.peg, 1176488.3.387_15.peg